SRR9206341.asm1 (Gibbons-Lab/2021_microbiome_course_data): Alternate Carbon Metabolism
Organism: an organism or community that the file does not name
92 reactions and 75 genes.
The model file names no subsystems; reactions are grouped by the subsystem or pathway that their identifiers have in BiGG, VMH, KEGG or MetaCyc, so a group may be only a fragment of its pathway.

- (S)-Propane-1,2-diol [extracellular space] <=> (S)-Propane-1,2-diol [cytosol]. S-Propane-1,2-diol facilitated transport, no gene assigned.
- H+ + L-Lactaldehyde + NADH <=> (S)-Propane-1,2-diol + NAD+ in the cytosol. Lacaldehyde reductase (S-propane-1,2-diol forming) (EC 1.1.1.77), encoded by k141_68_27.
- (S)-Propane-1,2-diol => H2O + Propanal in the cytosol. Propanediol dehydratase (EC 4.2.1.28), no gene assigned.
- H2O + NADP+ + Propanal => 2 H+ + NADPH + Propionate (n-C3:0) in the cytosol. Aldehyde dehydrogenase (propanal, NADP), encoded by k141_49_113.
- ATP + CoA + Propionate (n-C3:0) => ADP + Phosphate + Propanoyl-CoA in the cytosol. Acetate-CoA ligase (ADP-forming) (EC 6.2.1.13), encoded by k141_39_50.
- Propanoyl-CoA + Succinate => Propionate (n-C3:0) + Succinyl-CoA in the cytosol. Propanoyl-CoA: succinate CoA-transferase (EC 2.8.3.1), encoded by k141_47_32.
- ADP + Propanoyl phosphate <=> ATP + Propionate (n-C3:0) in the cytosol. Propionate kinase (EC 2.7.2.15), encoded by k141_9_61.
- Succinyl-CoA => (S)-Methylmalonyl-CoA in the cytosol. Methylmalonyl-CoA mutase, encoded by k141_49_112.
- H+ + (S)-Methylmalonyl-CoA => CO2 + Propanoyl-CoA in the cytosol. Methylmalonyl-CoA decarboxylase (EC 4.1.1.41, 4.1.1.9), encoded by k141_30_3.
- Phosphate + Propanoyl-CoA => CoA + Propanoyl phosphate in the cytosol. Phosphate acetyltransferase (EC 2.3.1.222, 2.3.1.8), encoded by k141_49_40.
- (R)-Methylmalonyl-CoA <=> (S)-Methylmalonyl-CoA in the cytosol. Methylmalonyl-CoA epimerase (EC 5.1.99.1), encoded by k141_30_2.
- Succinyl-CoA => (R)-Methylmalonyl-CoA in the cytosol. Methylmalonyl-CoA mutase (EC 5.4.99.2), encoded by k141_49_112 or (k141_49_111 and k141_49_112).
- 3-Methylbutanoic acid + Succinyl-CoA <=> Isovaleryl-CoA + Succinate in the cytosol. 3-oxoacid CoA-transferase (Succinyl-CoA: 3-methylbutanoate), encoded by k141_47_32 or k141_48_4.
- 3-Hydroxypropanal + H+ + NADPH <=> 1,3-Propanediol + NADP+ in the cytosol. 1,3-propanediol dehydrogenase, encoded by k141_49_113.
- 1,4-alpha-D-glucan => Maltohexaose in the cytosol. Alpha-amylase, encoded by k141_69_177.
- Maltose + Maltohexaose => D-Glucose + Maltoheptaose in the cytosol. Amylomaltase (maltohexaose) (EC 2.4.1.25), encoded by k141_16_18.
- H2O + Maltoheptaose => D-Glucose + Maltohexaose in the cytosol. Maltodextrin glucosidase (maltoheptaose) (EC 3.2.1.20), encoded by k141_16_28.
- H2O + Maltohexaose => D-Glucose + Maltopentaose in the cytosol. Maltodextrin glucosidase (maltohexaose) (EC 3.2.1.20), encoded by k141_16_28.
- Maltose + Maltopentaose => D-Glucose + Maltohexaose in the cytosol. Amylomaltase (maltopentaose) (EC 2.4.1.25), encoded by k141_16_18.
- H2O + Maltopentaose => D-Glucose + Maltotetraose in the cytosol. Maltodextrin glucosidase (maltopentaose) (EC 3.2.1.20, 3.2.1.74), encoded by k141_16_28.
- Maltose + Maltotetraose => D-Glucose + Maltopentaose in the cytosol. Amylomaltase (maltotetraose) (EC 2.4.1.25), encoded by k141_16_18.
- H2O + Maltotetraose => D-Glucose + Maltotriose in the cytosol. Maltodextrin glucosidase (maltotetraose), encoded by k141_16_28.
- Maltose + Maltotriose => D-Glucose + Maltotetraose in the cytosol. Amylomaltase (maltotriose) (EC 2.4.1.25), encoded by k141_16_18.
- H2O + Maltotriose => D-Glucose + Maltose in the cytosol. Maltodextrin glucosidase (maltotriose) (EC 3.2.1.20), encoded by k141_16_28 or k141_44_53.
- Trehalose <=> Maltose in the cytosol. Maltose trehalose isomerase (EC 5.4.99.16), encoded by k141_16_26.
- N-acetylmuramate 6-phosphate + H2O => N-Acetyl-D-glucosamine 6-phosphate + D-Lactate in the cytosol. N-acetylmuramate 6-phosphate hydrolase (EC 4.2.1.126), encoded by k141_49_107.
- N-Acetyl-D-mannosamine 6-phosphate <=> N-Acetyl-D-glucosamine 6-phosphate in the cytosol. N-acetylmannosamine 6-phosphate epimerase (EC 5.1.3.9), no gene assigned.
- Methanol + NAD+ <=> Formaldehyde + H+ + NADH in the cytosol. Alcohol dehydrogenase (methanol) (EC 1.1.1.244), encoded by k141_60_23 or k141_68_27.
- D-Glyceraldehyde + H+ + NADH <=> Glycerol + NAD+ in the cytosol. Alcohol dehydrogenase (glycerol) (EC 1.1.1.21, 1.1.1.72), encoded by k141_39_136 or k141_68_27.
- ATP + Glycerol => ADP + Glycerol 3-phosphate + H+ in the cytosol. Glycerol kinase (EC 2.7.1.30), encoded by k141_33_76.
- Glycerol 3-phosphate + NADP+ <=> Dihydroxyacetone phosphate + H+ + NADPH in the cytosol. Glycerol-3-phosphate dehydrogenase (NADP) (EC 1.1.1.94), encoded by k141_39_3.
- Dihydroxyacetone phosphate + H2O => Dihydroxyacetone + Phosphate in the cytosol. Alkaline phosphatase (EC 3.1.3.1, 3.1.3.2), encoded by k141_18_20 or k141_23_8 or k141_26_44.
- Dihydroxyacetone + Phosphoenolpyruvate => Dihydroxyacetone phosphate + Pyruvate in the cytosol. Dihydroxyacetone phosphotransferase (EC 2.7.1.121), encoded by k141_45_62 or (k141_45_61 and k141_45_62).
- L-Rhamnulose 1-phosphate <=> Dihydroxyacetone phosphate + L-Lactaldehyde in the cytosol. Rhamnulose-1-phosphate aldolase (EC 4.1.2.19), encoded by k141_68_25 or k141_68_29.
- D-Tagatose 1,6-biphosphate <=> Dihydroxyacetone phosphate + Glyceraldehyde 3-phosphate in the cytosol. Tagatose-bisphosphate aldolase (EC 4.1.2.40), encoded by k141_51_293.
- Butanol + NAD+ <=> Butanal + H+ + NADH in the cytosol. Alcohol dehydrogenase (butanol) (EC 1.1.1.-), encoded by k141_68_27.
- Butanal + H2O + NAD+ => Butyrate (n-C4:0) + 2 H+ + NADH in the cytosol. Aldehyde dehydrogenase (butanal, NAD), no gene assigned.
- N-Acetyl-D-mannosamine + ATP => N-Acetyl-D-mannosamine 6-phosphate + ADP + H+ in the cytosol. N-acetyl-D-mannosamine kinase (EC 2.7.1.60), encoded by k141_51_203.
- L-Arabinose <=> L-Ribulose in the cytosol. L-arabinose isomerase (EC 5.3.1.4, 5.3.1.5), no gene assigned.
- ATP + L-Ribulose => ADP + H+ + L-Ribulose 5-phosphate in the cytosol. L-ribulokinase (L-ribulose) (EC 2.7.1.16), encoded by k141_12_18.
- L-Ribulose 5-phosphate <=> D-Xylulose 5-phosphate in the cytosol. L-ribulose-phosphate 4-epimerase (EC 5.1.3.4), encoded by k141_49_17.
- 6-Phospho-beta-D-glucosyl-(1,4)-D-glucose + H2O => D-Glucose 6-phosphate + D-Glucose in the cytosol. 6-phospho-beta-glucosidase, no gene assigned.
- D-Glucose 1-phosphate <=> D-Glucose 6-phosphate in the cytosol. Phosphoglucomutase (EC 5.4.2.2, 5.4.2.5, 5.4.2.8), encoded by k141_12_58 or k141_18_20 or k141_30_46 or k141_33_22.
- Cyclic diguanosine monophosphate + H2O => 5-Phosphoguanylyl(3->5)guanosine + H+ in the cytosol. 3,5-cyclic-nucleotide phosphodiesterase, encoded by k141_51_194 or k141_51_202 or k141_51_54 or k141_51_67.
- D-tartrate => H2O + Oxaloacetate in the cytosol. D(-)-tartrate dehydratase (EC 4.2.1.81), encoded by k141_51_294.
- D-Fructose 1-phosphate + H2O => D-Fructose + Phosphate in the cytosol. D-fructose 1-phosphate phosphatase, encoded by k141_18_20.
- ATP + D-Fructose => ADP + D-Fructose 6-phosphate + H+ in the cytosol. Hexokinase (D-fructose:ATP) (EC 2.7.1.1, 2.7.1.4), encoded by k141_39_104 or k141_51_118 or k141_51_203 or k141_51_227.
- D-Fructose 6-phosphate + H2O => D-Fructose + Phosphate in the cytosol. D-fructose 6-phosphate phosphatase, encoded by k141_18_20.
- D-Mannitol 1-phosphate + NAD+ <=> D-Fructose 6-phosphate + H+ + NADH in the cytosol. Mannitol-1-phosphate 5-dehydrogenase (EC 1.1.1.17), encoded by k141_33_15.
- D-Mannose 6-phosphate <=> D-Fructose 6-phosphate in the cytosol. Mannose-6-phosphate isomerase (EC 5.3.1.8), encoded by k141_16_14 or k141_60_53.
- NAD+ + D-Sorbitol 6-phosphate <=> D-Fructose 6-phosphate + H+ + NADH in the cytosol. Sorbitol-6-phosphate dehydrogenase (EC 1.1.1.140), no gene assigned.
- H2O + Sucrose 6-phosphate => D-Fructose + D-Glucose 6-phosphate in the cytosol. Beta-fructofuranosidase (EC 3.2.1.26), no gene assigned.
- ATP + D-Fructose 1-phosphate => ADP + D-Fructose 1,6-bisphosphate + H+ in the cytosol. Fructose-1-phosphate kinase (EC 2.7.1.56), encoded by k141_51_227.
- D-Glucosamine 6-phosphate + H2O => D-Fructose 6-phosphate + Ammonium in the cytosol. Glucosamine-6-phosphate deaminase (EC 3.5.99.6), encoded by k141_60_56 or k141_60_57.
- Beta D-Galactose => D-Galactose in the periplasm. Aldose-1-epimerase (EC 5.1.3.3), encoded by k141_48_22.
- H2O + Melibiose => D-Galactose + D-Glucose in the cytosol. A-galactosidase (melibiose) (EC 3.2.1.22), encoded by k141_68_6.
- ATP + D-Galactose <=> ADP + Alpha-D-Galactose 1-phosphate + H+ in the cytosol. Galactokinase (EC 2.7.1.6), encoded by k141_49_6.
- Galactitol 1-phosphate + NAD+ <=> H+ + NADH + D-Tagatose 6-phosphate in the cytosol. Galactitol-1-phosphate dehydrogenase (EC 1.1.1.251), no gene assigned.
- ATP + D-Tagatose 6-phosphate => ADP + H+ + D-Tagatose 1,6-biphosphate in the cytosol. Phosphofructokinase (EC 2.7.1.11, 2.7.1.144, 2.7.1.56), encoded by k141_39_105 or k141_67_39.
- Glycolate + Menaquinone 8 => Glyoxylate + Menaquinol 8 in the cytosol. Glycolate oxidase, no gene assigned.
- Hydroxypyruvate <=> 2-Hydroxy-3-oxopropanoate in the cytosol. Hydroxypyruvate isomerase (EC 5.3.1.22), no gene assigned.
- 2-Hydroxy-3-oxopropanoate + H+ + NADH <=> (R)-Glycerate + NAD+ in the cytosol. Tartronate semialdehyde reductase (EC 1.1.1.60), no gene assigned.
- H+ + Hydroxypyruvate + NADH => (R)-Glycerate + NAD+ in the cytosol. Hydroxypyruvate reductase (NADH) (EC 1.1.1.26, 1.1.1.29, 1.1.1.81), encoded by k141_30_52 or k141_33_116 or k141_39_41 or k141_51_402.
- H+ + Hydroxypyruvate + NADPH => (R)-Glycerate + NADP+ in the cytosol. Hydroxypyruvate reductase (NADPH) (EC 1.1.1.79, 1.1.1.81), encoded by k141_33_116.
- Myo-Inositol + O2 <=> D-Glucuronate + H2O + H+ in the cytosol. Myo-Inositol:oxygen oxidoreductase (EC 1.13.99.1), no gene assigned.
- H2O + Lactose => D-Galactose + D-Glucose in the cytosol. B-galactosidase (EC 3.2.1.108, 3.2.1.23), encoded by k141_44_46 or k141_70_68.
- H2O + Lactose => D-Galactose + D-Glucose in the periplasm. B-galactosidase (EC 3.2.1.108, 3.2.1.23), encoded by k141_51_255 or k141_70_69.
- L-Lyxose => L-Xylulose in the cytosol. Lyxose isomerase (EC 5.3.1.-), encoded by k141_68_28.
- ATP + L-Xylulose => ADP + H+ + L-Xylulose 5-phosphate in the cytosol. L-xylulokinase (EC 2.7.1.53), encoded by k141_12_18.
- L-Xylulose 5-phosphate => L-Ribulose 5-phosphate in the cytosol. L-xylulose 5-phosphate 3-epimerase (EC 5.-.-.-, 5.1.3.22), no gene assigned.
- 2-Oxobutanoate + CoA => Formate + Propanoyl-CoA in the cytosol. 2-Oxobutanoate formate lyase (EC 2.3.1.54), encoded by k141_48_17 or k141_48_18 or k141_51_236 or (k141_48_17 and k141_48_18) or (k141_48_18 and k141_51_235) or (k141_51_235 and k141_51_236).
- D-Mannose 1-phosphate <=> D-Mannose 6-phosphate in the cytosol. Phosphomannomutase (EC 5.4.2.8), encoded by k141_12_58 or k141_33_22.
- H+ + D-Lactaldehyde + NADPH => (R)-Propane-1,2-diol + NADP+ in the cytosol. Propane-1,2-diol:NADP+ 1-oxidoreductase (EC 1.1.1), encoded by k141_33_113 or k141_44_95.
- Alpha-D-Ribose 1-phosphate <=> Alpha-D-Ribose 5-phosphate in the cytosol. Phosphopentomutase (EC 5.4.2.2, 5.4.2.7), encoded by k141_12_58 or k141_33_22.
- 2-Deoxy-D-ribose 1-phosphate <=> 2-Deoxy-D-ribose 5-phosphate in the cytosol. Phosphopentomutase 2 (deoxyribose) (EC 5.4.2.7), no gene assigned.
- 2-Deoxy-D-ribose 5-phosphate => Acetaldehyde + Glyceraldehyde 3-phosphate in the cytosol. Deoxyribose-phosphate aldolase (EC 4.1.2.4), encoded by k141_51_137.
- Acetaldehyde + H2O + NADP+ => Acetate + 2 H+ + NADPH in the cytosol. Aldehyde dehydrogenase (acetaldehyde, NADP) (EC 1.2.1.-, 1.2.1.4, 1.2.1.5), encoded by k141_49_113.
- L-Rhamnose <=> L-Rhamnulose in the cytosol. L-rhamnose isomerase (EC 5.3.1.14), encoded by k141_68_28.
- ATP + L-Rhamnulose => ADP + H+ + L-Rhamnulose 1-phosphate in the cytosol. Rhamnulokinase (EC 2.7.1.5), encoded by k141_68_29.
- H2O + D-Ribulose 5-phosphate => Phosphate + D-Ribulose in the cytosol. Ribulose-5-Phosphate Phosphatase, encoded by k141_18_20.
- H2O + Sucrose => D-Fructose + D-Glucose in the cytosol. Sucrose hydrolyzing enzyme (EC 2.4.1.10, 2.4.1.4, 2.4.1.9, 3.2.1.10, 3.2.1.20, 3.2.1.26, 3.2.1.48), encoded by k141_16_27 or k141_16_28.
- H2O + Alpha,alpha'-Trehalose 6-phosphate => D-Glucose 6-phosphate + D-Glucose in the cytosol. Trehalose-6-phosphate hydrolase (EC 3.2.1.122, 3.2.1.93), encoded by k141_16_26 or k141_16_28.
- H2O + Alpha,alpha'-Trehalose 6-phosphate => Phosphate + Trehalose in the cytosol. Trehalose-phosphatase (EC 3.1.3.12), encoded by k141_9_61.
- UDPglucose <=> UDPgalactose in the cytosol. UDPglucose 4-epimerase (EC 5.1.3.2), encoded by k141_44_122 or k141_51_51 or k141_69_92.
- H2O + UDPglucose => D-Glucose 1-phosphate + 2 H+ + UMP in the periplasm. UDPglucose pyrophosphohydrolase (EC 3.6.1.45, 3.6.1.8, 3.6.1.9), no gene assigned.
- FAD + Pentanoyl-CoA <=> FADH2 + Pent-2-enoyl-CoA in the cytosol. Acyl-CoA dehydrogenase (pentanoyl-CoA), encoded by k141_67_49.
- D-Xylose <=> D-Xylulose in the cytosol. Xylose isomerase (EC 5.3.1.5), no gene assigned.
- ATP + D-Xylulose => ADP + H+ + D-Xylulose 5-phosphate in the cytosol. Xylulokinase (EC 2.7.1.17), encoded by k141_12_18.
- ATP + D-Gluconate => 6-Phospho-D-gluconate + ADP + H+ in the cytosol. Gluconokinase (EC 2.7.1.12), encoded by k141_12_18.
- 6-Phospho-D-gluconate + H2O => D-Gluconate + Phosphate in the cytosol. Phosphogluconate phosphatase, encoded by k141_18_20.
- ATP + CoA + Phenylacetic acid => AMP + Phenylacetyl-CoA + Diphosphate in the cytosol. Phenylacetate-CoA ligase (EC 6.2.1.30), encoded by k141_44_36.
- H2O + Phenylacetyl-CoA => CoA + H+ + Phenylacetic acid in the cytosol. Phenylacetyl-CoA thioesterase, no gene assigned.